Cardiolipin Biosynthesis CL(i-12:0/i-12:0/16:0/18:0) (SMP0553863)

Organism: Bos taurus
Category: Metabolite Pathway / Metabolic
Propagated by homology from SMP0375889

Reactions among these elements:
1. Dihydroxyacetone phosphate + NADH => Glycerol 3-phosphate + NAD; catalyst: Glycerol-3-phosphate dehydrogenase [NAD(+)], cytoplasmic (GPD1)
2. Isododecanoyl-CoA + Glycerol 3-phosphate => Coenzyme A + LysoPA(i-12:0/0:0); catalyst: Glycerol-3-phosphate acyltransferase
3. LysoPA(i-12:0/0:0) + Isododecanoyl-CoA => PA(i-12:0/i-12:0) + Coenzyme A; catalyst: 1-Acyl-sn-glycerol-3-phosphate acyltransferase epsilon
4. Cytidine triphosphate + PA(i-12:0/i-12:0) => Pyrophosphate + CDP-DG(i-12:0/i-12:0); catalyst: Phosphatidate cytidylyltransferase 2
5. CDP-DG(i-12:0/i-12:0) + Glycerol 3-phosphate => PGP(i-12:0/i-12:0) + Cytidine monophosphate; catalyst: CDP-diacylglycerol--glycerol-3-phosphate 3-phosphatidyltransferase, mitochondrial

Proteins:
Glycerol-3-phosphate dehydrogenase [NAD(+)], cytoplasmic (GPD1, Q5EA88); Glycerol-3-phosphate dehydrogenase [NAD(+)], cytoplasmic (GPD1, Q2HJE6); Phosphatidate cytidylyltransferase 2 (CDS2, A0JNC1); CDP-diacylglycerol--glycerol-3-phosphate 3-phosphatidyltransferase, mitochondrial (PGS1, Q2KJ28); Glycerol-3-phosphate acyltransferase; 1-Acyl-sn-glycerol-3-phosphate acyltransferase epsilon; Phosphatidylglycerophosphatase and protein-tyrosine phosphatase 1; Cardiolipin synthase

Genes in the diagram:
GPAM, AGPAT4, PTPMT1, CRLS1

Metabolites:
CDP-DG(16:0/18:0); CDP-DG(i-12:0/i-12:0); Coenzyme A; Cytidine monophosphate; Cytidine triphosphate; Dihydroxyacetone phosphate; Glycerol 3-phosphate; Hydrogen Ion; Isododecanoyl-CoA; LysoPA(i-12:0/0:0); NAD; NADH; PA(i-12:0/i-12:0); PG(16:0/16:0); PGP(i-12:0/i-12:0); Phosphate; Pyrophosphate; Water

Summary:
Cardiolipin (CL) is an important component of the inner mitochondrial membrane where it constitutes about 20% of the total lipid composition. It is essential for the optimal function of numerous enzymes that are involved in mitochondrial energy metabolism (Wikipedia). Cardiolipin biosynthesis occurs mainly in the mitochondria, but there also exists an alternative synthesis route for CDP-diacylglycerol that takes place in the endoplasmic reticulum. This second route may supplement this pathway. All membrane-localized enzymes are coloured dark green in the image. First, dihydroxyacetone phosphate (or glycerone phosphate) from glycolysis is used by the cytosolic enzyme glycerol-3-phosphate dehydrogenase [NAD(+)] to synthesize sn-glycerol 3-phosphate. Second, the mitochondrial outer membrane enzyme glycerol-3-phosphate acyltransferase esterifies an acyl-group to the sn-1 position of sn-glycerol 3-phosphate to form 1-acyl-sn-glycerol 3-phosphate (lysophosphatidic acid or LPA). Third, the enzyme 1-acyl-sn-glycerol-3-phosphate acyltransferase converts LPA into phosphatidic acid (PA or 1,2-diacyl-sn-glycerol 3-phosphate) by esterifying an acyl-group to the sn-2 position of the glycerol backbone. PA is then transferred to the inner mitochondrial membrane to continue cardiolipin synthesis. Fourth, magnesium-dependent phosphatidate cytidylyltransferase catalyzes the conversion of PA into CDP-diacylglycerol. Fifth, CDP-diacylglycerol--glycerol-3-phosphate 3-phosphatidyltransferase synthesizes phosphatidylglycerophosphate (PGP). Sixth, phosphatidylglycerophosphatase and protein-tyrosine phosphatase dephosphorylates PGP to form phosphatidylglycerol (PG). Last, cardiolipin synthase catalyzes the synthesis of cardiolipin by transferring a phosphatidyl group from a second CDP-diacylglycerol to PG. It requires a divalent metal cation cofactor.

References:
PMID 16305752, PMID 16276094, PMID 19393038